Reactions with no subsystem in Mus musculus (part 1 of 6)
Subsystem of Mus musculus (SchroederLabWSU/ecMMU1868-TPS), a genome-scale metabolic model of Mus musculus. It holds 2068 reactions and 1850 genes.

1. Proton transport, pap (Htpap)
   Proton [cytoplasm] -> Proton [perisynaptic astrocytic process]

2. Proton transport, pap (reversible) (Htpap_REV)
   Proton [perisynaptic astrocytic process] -> Proton [cytoplasm]

3. Sodium transport, pap (NAtpap)
   Sodium [cytoplasm] -> Sodium [perisynaptic astrocytic process]

4. Sodium transport, pap (reversible) (NAtpap_REV)
   Sodium [perisynaptic astrocytic process] -> Sodium [cytoplasm]

5. usage_prot_A0A023J5X5
   prot_pool -> prot_A0A023J5X5  (cytoplasm)
   Genes: mt-Cytb

6. usage_prot_A0A023J5X7
   prot_pool -> prot_A0A023J5X7  (cytoplasm)
   Genes: mt-Nd4

7. usage_prot_A0A023J5X8
   prot_pool -> prot_A0A023J5X8  (cytoplasm)
   Genes: mt-Nd2

8. usage_prot_A0A023J5Y1
   prot_pool -> prot_A0A023J5Y1  (cytoplasm)
   Genes: mt-Co2

9. usage_prot_A0A023J5Y7
   prot_pool -> prot_A0A023J5Y7  (cytoplasm)
   Genes: mt-Nd3

10. usage_prot_A0A023J5Z3
   prot_pool -> prot_A0A023J5Z3  (cytoplasm)
   Genes: mt-Nd6

11. usage_prot_A0A023J5Z6
   prot_pool -> prot_A0A023J5Z6  (cytoplasm)
   Genes: mt-Nd1

12. usage_prot_A0A023J612
   prot_pool -> prot_A0A023J612  (cytoplasm)
   Genes: mt-Co1

13. usage_prot_A0A023J622
   prot_pool -> prot_A0A023J622  (cytoplasm)
   Genes: mt-Co3

14. usage_prot_A0A068BEQ2
   prot_pool -> prot_A0A068BEQ2  (cytoplasm)
   Genes: Hsd17b8

15. 3-oxoacyl-[acyl-carrier-protein] reductase (n-C10:0) (3OAR100_EXP_2)
   3-Oxodecanoyl-[acyl-carrier protein] + Proton + Nicotinamide Adenine Dinucleotide Phosphate - Reduced + 0.384548 prot_A0A068BEQ2 + 0.217593 prot_D3Z6C4 -> (R)-3-Hydroxydecanoyl-[acyl-carrier protein] + Nicotinamide Adenine Dinucleotide Phosphate  (cytoplasm)
   Genes: Cbr4 and Hsd17b8
   KEGG R04534

16. 3-hydroxyacyl-[acyl-carrier-protein] dehydratase (n-C10:0) (3HAD100_EXP_1)
   (R)-3-Hydroxydecanoyl-[acyl-carrier protein] + 0.137239 prot_A0A0U1RNJ1 -> Water + Trans-Dec-2-enoyl-[acyl-carrier protein]  (cytoplasm)
   Genes: Fasn
   KEGG R04535

17. 3-hydroxyacyl-[acyl-carrier-protein] dehydratase (n-C10:0) (reversible) (3HAD100_REV_EXP_1)
   Water + 0.137239 prot_A0A0U1RNJ1 + Trans-Dec-2-enoyl-[acyl-carrier protein] -> (R)-3-Hydroxydecanoyl-[acyl-carrier protein]  (cytoplasm)
   Genes: Fasn
   KEGG R04535

18. 3-hydroxyacyl-[acyl-carrier-protein] dehydratase (n-C10:0) (3HAD100_EXP_2)
   (R)-3-Hydroxydecanoyl-[acyl-carrier protein] -> Water + Trans-Dec-2-enoyl-[acyl-carrier protein]  (cytoplasm)
   Genes: Htd2
   KEGG R04535

19. 3-hydroxyacyl-[acyl-carrier-protein] dehydratase (n-C10:0) (reversible) (3HAD100_REV_EXP_2)
   Water + Trans-Dec-2-enoyl-[acyl-carrier protein] -> (R)-3-Hydroxydecanoyl-[acyl-carrier protein]  (cytoplasm)
   Genes: Htd2
   KEGG R04535

20. 3-oxoacyl-[acyl-carrier-protein] reductase (n-C10:0) (reversible) (3OAR100_REV_EXP_1)
   (R)-3-Hydroxydecanoyl-[acyl-carrier protein] + Nicotinamide Adenine Dinucleotide Phosphate + 0.137239 prot_A0A0U1RNJ1 -> 3-Oxodecanoyl-[acyl-carrier protein] + Proton + Nicotinamide Adenine Dinucleotide Phosphate - Reduced  (cytoplasm)
   Genes: Fasn
   KEGG R04534

21. 3-oxoacyl-[acyl-carrier-protein] reductase (n-C10:0) (3OAR100_EXP_1)
   3-Oxodecanoyl-[acyl-carrier protein] + Proton + Nicotinamide Adenine Dinucleotide Phosphate - Reduced + 0.137239 prot_A0A0U1RNJ1 -> (R)-3-Hydroxydecanoyl-[acyl-carrier protein] + Nicotinamide Adenine Dinucleotide Phosphate  (cytoplasm)
   Genes: Fasn
   KEGG R04534

22. 3-oxoacyl-[acyl-carrier-protein] reductase (n-C10:0) (reversible) (3OAR100_REV_EXP_2)
   (R)-3-Hydroxydecanoyl-[acyl-carrier protein] + Nicotinamide Adenine Dinucleotide Phosphate + 0.951932 prot_A0A068BEQ2 + 0.538642 prot_D3Z6C4 -> 3-Oxodecanoyl-[acyl-carrier protein] + Proton + Nicotinamide Adenine Dinucleotide Phosphate - Reduced  (cytoplasm)
   Genes: Cbr4 and Hsd17b8
   KEGG R04534

23. Decanoyl acyl carrier proteinmalonyl CoA C acyltransferase (EAR100x_EXP_1)
   Proton + Nicotinamide Adenine Dinucleotide - Reduced + 0.137239 prot_A0A0U1RNJ1 + Trans-Dec-2-enoyl-[acyl-carrier protein] -> Decanoyl-ACP (n-C10:0ACP) + Nicotinamide Adenine Dinucleotide  (cytoplasm)
   Genes: Fasn
   KEGG R04961

24. 3-oxoacyl-[acyl-carrier-protein] synthase (n-C12:0) (3OAS120_EXP_1)
   Decanoyl-ACP (n-C10:0ACP) + Malonyl-[acyl-carrier protein] + 945.236 prot_A0A0U1RNJ1 -> 3-Oxododecanoyl-[acyl-carrier protein] + Acyl carrier protein + Carbon Dioxide  (cytoplasm)
   Genes: Fasn
   KEGG R04963

25. 3-oxoacyl-[acyl-carrier-protein] reductase (n-C12:0) (3OAR120_EXP_1)
   3-Oxododecanoyl-[acyl-carrier protein] + Proton + Nicotinamide Adenine Dinucleotide Phosphate - Reduced + 0.137239 prot_A0A0U1RNJ1 -> (R)-3-Hydroxydodecanoyl-[acyl-carrier protein] + Nicotinamide Adenine Dinucleotide Phosphate  (cytoplasm)
   Genes: Fasn
   KEGG R04964

26. 3-hydroxyacyl-[acyl-carrier-protein] dehydratase (n-C12:0) (3HAD120_EXP_1)
   (R)-3-Hydroxydodecanoyl-[acyl-carrier protein] + 0.137239 prot_A0A0U1RNJ1 -> Water + Trans-Dodec-2-enoyl-[acyl-carrier protein]  (cytoplasm)
   Genes: Fasn
   KEGG R04965

27. 3-hydroxyacyl-[acyl-carrier-protein] dehydratase (n-C12:0) (reversible) (3HAD120_REV_EXP_1)
   Water + 0.137239 prot_A0A0U1RNJ1 + Trans-Dodec-2-enoyl-[acyl-carrier protein] -> (R)-3-Hydroxydodecanoyl-[acyl-carrier protein]  (cytoplasm)
   Genes: Fasn
   KEGG R04965

28. 3-hydroxyacyl-[acyl-carrier-protein] dehydratase (n-C12:0) (3HAD120_EXP_2)
   (R)-3-Hydroxydodecanoyl-[acyl-carrier protein] -> Water + Trans-Dodec-2-enoyl-[acyl-carrier protein]  (cytoplasm)
   Genes: Htd2
   KEGG R04965

29. 3-hydroxyacyl-[acyl-carrier-protein] dehydratase (n-C12:0) (reversible) (3HAD120_REV_EXP_2)
   Water + Trans-Dodec-2-enoyl-[acyl-carrier protein] -> (R)-3-Hydroxydodecanoyl-[acyl-carrier protein]  (cytoplasm)
   Genes: Htd2
   KEGG R04965

30. 3-oxoacyl-[acyl-carrier-protein] reductase (n-C12:0) (reversible) (3OAR120_REV_EXP_1)
   (R)-3-Hydroxydodecanoyl-[acyl-carrier protein] + Nicotinamide Adenine Dinucleotide Phosphate + 0.137239 prot_A0A0U1RNJ1 -> 3-Oxododecanoyl-[acyl-carrier protein] + Proton + Nicotinamide Adenine Dinucleotide Phosphate - Reduced  (cytoplasm)
   Genes: Fasn
   KEGG R04964

31. 3-oxoacyl-[acyl-carrier-protein] reductase (n-C12:0) (3OAR120_EXP_2)
   3-Oxododecanoyl-[acyl-carrier protein] + Proton + Nicotinamide Adenine Dinucleotide Phosphate - Reduced + 0.384548 prot_A0A068BEQ2 + 0.217593 prot_D3Z6C4 -> (R)-3-Hydroxydodecanoyl-[acyl-carrier protein] + Nicotinamide Adenine Dinucleotide Phosphate  (cytoplasm)
   Genes: Cbr4 and Hsd17b8
   KEGG R04964

32. 3-oxoacyl-[acyl-carrier-protein] reductase (n-C12:0) (reversible) (3OAR120_REV_EXP_2)
   (R)-3-Hydroxydodecanoyl-[acyl-carrier protein] + Nicotinamide Adenine Dinucleotide Phosphate + 0.951932 prot_A0A068BEQ2 + 0.538642 prot_D3Z6C4 -> 3-Oxododecanoyl-[acyl-carrier protein] + Proton + Nicotinamide Adenine Dinucleotide Phosphate - Reduced  (cytoplasm)
   Genes: Cbr4 and Hsd17b8
   KEGG R04964

33. Enoyl-[acyl-carrier-protein] reductase (NADPH) (n-C12:0) (EAR120y_EXP_1)
   Proton + Nicotinamide Adenine Dinucleotide Phosphate - Reduced + 0.137239 prot_A0A0U1RNJ1 + Trans-Dodec-2-enoyl-[acyl-carrier protein] -> Dodecanoyl-ACP (n-C12:0ACP) + Nicotinamide Adenine Dinucleotide Phosphate  (cytoplasm)
   Genes: Fasn
   KEGG R04725

34. 3-oxoacyl-[acyl-carrier-protein] synthase (n-C14:0) (3OAS140_EXP_1)
   Dodecanoyl-ACP (n-C12:0ACP) + Malonyl-[acyl-carrier protein] + 945.236 prot_A0A0U1RNJ1 -> 3-Oxotetradecanoyl-[acyl-carrier protein] + Acyl carrier protein + Carbon Dioxide  (cytoplasm)
   Genes: Fasn
   KEGG R04726

35. 3-oxoacyl-[acyl-carrier-protein] reductase (n-C14:0) (3OAR140_EXP_1)
   3-Oxotetradecanoyl-[acyl-carrier protein] + Proton + Nicotinamide Adenine Dinucleotide Phosphate - Reduced + 0.137239 prot_A0A0U1RNJ1 -> (R)-3-Hydroxytetradecanoyl-[acyl-carrier protein] + Nicotinamide Adenine Dinucleotide Phosphate  (cytoplasm)
   Genes: Fasn
   KEGG R04566

36. 3-hydroxyacyl-[acyl-carrier-protein] dehydratase (n-C14:0) (3HAD140_EXP_1)
   (R)-3-Hydroxytetradecanoyl-[acyl-carrier protein] + 0.137239 prot_A0A0U1RNJ1 -> Water + Trans-Tetradec-2-enoyl-[acyl-carrier protein]  (cytoplasm)
   Genes: Fasn
   KEGG R04568

37. 3-hydroxyacyl-[acyl-carrier-protein] dehydratase (n-C14:0) (reversible) (3HAD140_REV_EXP_1)
   Water + 0.137239 prot_A0A0U1RNJ1 + Trans-Tetradec-2-enoyl-[acyl-carrier protein] -> (R)-3-Hydroxytetradecanoyl-[acyl-carrier protein]  (cytoplasm)
   Genes: Fasn
   KEGG R04568

38. 3-hydroxyacyl-[acyl-carrier-protein] dehydratase (n-C14:0) (3HAD140_EXP_2)
   (R)-3-Hydroxytetradecanoyl-[acyl-carrier protein] -> Water + Trans-Tetradec-2-enoyl-[acyl-carrier protein]  (cytoplasm)
   Genes: Htd2
   KEGG R04568

39. 3-hydroxyacyl-[acyl-carrier-protein] dehydratase (n-C14:0) (reversible) (3HAD140_REV_EXP_2)
   Water + Trans-Tetradec-2-enoyl-[acyl-carrier protein] -> (R)-3-Hydroxytetradecanoyl-[acyl-carrier protein]  (cytoplasm)
   Genes: Htd2
   KEGG R04568

40. 3-oxoacyl-[acyl-carrier-protein] reductase (n-C14:0) (reversible) (3OAR140_REV_EXP_1)
   (R)-3-Hydroxytetradecanoyl-[acyl-carrier protein] + Nicotinamide Adenine Dinucleotide Phosphate + 0.137239 prot_A0A0U1RNJ1 -> 3-Oxotetradecanoyl-[acyl-carrier protein] + Proton + Nicotinamide Adenine Dinucleotide Phosphate - Reduced  (cytoplasm)
   Genes: Fasn
   KEGG R04566

41. 3-oxoacyl-[acyl-carrier-protein] reductase (n-C14:0) (3OAR140_EXP_2)
   3-Oxotetradecanoyl-[acyl-carrier protein] + Proton + Nicotinamide Adenine Dinucleotide Phosphate - Reduced + 0.384548 prot_A0A068BEQ2 + 0.217593 prot_D3Z6C4 -> (R)-3-Hydroxytetradecanoyl-[acyl-carrier protein] + Nicotinamide Adenine Dinucleotide Phosphate  (cytoplasm)
   Genes: Cbr4 and Hsd17b8
   KEGG R04566

42. 3-oxoacyl-[acyl-carrier-protein] reductase (n-C14:0) (reversible) (3OAR140_REV_EXP_2)
   (R)-3-Hydroxytetradecanoyl-[acyl-carrier protein] + Nicotinamide Adenine Dinucleotide Phosphate + 0.951932 prot_A0A068BEQ2 + 0.538642 prot_D3Z6C4 -> 3-Oxotetradecanoyl-[acyl-carrier protein] + Proton + Nicotinamide Adenine Dinucleotide Phosphate - Reduced  (cytoplasm)
   Genes: Cbr4 and Hsd17b8
   KEGG R04566

43. Tetradecanoyl-[acp] synthesis (R04966_EXP_1)
   Proton + Nicotinamide Adenine Dinucleotide - Reduced + 0.137239 prot_A0A0U1RNJ1 + Trans-Tetradec-2-enoyl-[acyl-carrier protein] -> Myristoyl-ACP (n-C14:0ACP) + Nicotinamide Adenine Dinucleotide  (cytoplasm)
   Genes: Fasn
   KEGG R04966

44. Tetradecanoyl acyl carrier proteinmalonyl acyl carrier protein C acyltransferase (MCMAT7_EXP_1)
   Malonyl-[acyl-carrier protein] + Myristoyl-ACP (n-C14:0ACP) + 945.236 prot_A0A0U1RNJ1 -> 3-Oxohexadecanoyl-[acyl-carrier protein] + Acyl carrier protein + Carbon Dioxide  (cytoplasm)
   Genes: Fasn
   KEGG R04968

45. 3-oxoacyl-[acyl-carrier-protein] reductase (n-C16:0) (3OAR160_EXP_1)
   3-Oxohexadecanoyl-[acyl-carrier protein] + Proton + Nicotinamide Adenine Dinucleotide Phosphate - Reduced + 0.137239 prot_A0A0U1RNJ1 -> R-3-hydroxypalmitoyl-[acyl-carrier protein] + Nicotinamide Adenine Dinucleotide Phosphate  (cytoplasm)
   Genes: Fasn
   KEGG R04543

46. 3-hydroxyacyl-[acyl-carrier-protein] dehydratase (n-C16:0) (3HAD160_EXP_1)
   R-3-hydroxypalmitoyl-[acyl-carrier protein] + 0.137239 prot_A0A0U1RNJ1 -> Water + Trans-Hexadec-2-enoyl-[acyl-carrier protein]  (cytoplasm)
   Genes: Fasn
   KEGG R04544

47. 3-hydroxyacyl-[acyl-carrier-protein] dehydratase (n-C16:0) (reversible) (3HAD160_REV_EXP_1)
   Water + 0.137239 prot_A0A0U1RNJ1 + Trans-Hexadec-2-enoyl-[acyl-carrier protein] -> R-3-hydroxypalmitoyl-[acyl-carrier protein]  (cytoplasm)
   Genes: Fasn
   KEGG R04544

48. 3-hydroxyacyl-[acyl-carrier-protein] dehydratase (n-C16:0) (3HAD160_EXP_2)
   R-3-hydroxypalmitoyl-[acyl-carrier protein] -> Water + Trans-Hexadec-2-enoyl-[acyl-carrier protein]  (cytoplasm)
   Genes: Htd2
   KEGG R04544

49. 3-hydroxyacyl-[acyl-carrier-protein] dehydratase (n-C16:0) (reversible) (3HAD160_REV_EXP_2)
   Water + Trans-Hexadec-2-enoyl-[acyl-carrier protein] -> R-3-hydroxypalmitoyl-[acyl-carrier protein]  (cytoplasm)
   Genes: Htd2
   KEGG R04544

50. 3-oxoacyl-[acyl-carrier-protein] reductase (n-C16:0) (reversible) (3OAR160_REV_EXP_1)
   R-3-hydroxypalmitoyl-[acyl-carrier protein] + Nicotinamide Adenine Dinucleotide Phosphate + 0.137239 prot_A0A0U1RNJ1 -> 3-Oxohexadecanoyl-[acyl-carrier protein] + Proton + Nicotinamide Adenine Dinucleotide Phosphate - Reduced  (cytoplasm)
   Genes: Fasn
   KEGG R04543

51. 3-oxoacyl-[acyl-carrier-protein] reductase (n-C16:0) (3OAR160_EXP_2)
   3-Oxohexadecanoyl-[acyl-carrier protein] + Proton + Nicotinamide Adenine Dinucleotide Phosphate - Reduced + 0.384548 prot_A0A068BEQ2 + 0.217593 prot_D3Z6C4 -> R-3-hydroxypalmitoyl-[acyl-carrier protein] + Nicotinamide Adenine Dinucleotide Phosphate  (cytoplasm)
   Genes: Cbr4 and Hsd17b8
   KEGG R04543

52. 3-oxoacyl-[acyl-carrier-protein] reductase (n-C16:0) (reversible) (3OAR160_REV_EXP_2)
   R-3-hydroxypalmitoyl-[acyl-carrier protein] + Nicotinamide Adenine Dinucleotide Phosphate + 0.951932 prot_A0A068BEQ2 + 0.538642 prot_D3Z6C4 -> 3-Oxohexadecanoyl-[acyl-carrier protein] + Proton + Nicotinamide Adenine Dinucleotide Phosphate - Reduced  (cytoplasm)
   Genes: Cbr4 and Hsd17b8
   KEGG R04543

53. hexadecanoyl-[acp]:NADP+ trans-2-oxidoreductase (R04970_EXP_1)
   Proton + Nicotinamide Adenine Dinucleotide Phosphate - Reduced + 0.137239 prot_A0A0U1RNJ1 + Trans-Hexadec-2-enoyl-[acyl-carrier protein] -> Nicotinamide Adenine Dinucleotide Phosphate + Palmitoyl-ACP (n-C16:0ACP)  (cytoplasm)
   Genes: Fasn
   KEGG R04970

54. hexadecanoyl-[acp]:NADP+ trans-2-oxidoreductase (DES2_C16)
   Proton + Nicotinamide Adenine Dinucleotide Phosphate - Reduced + Oxygen + Palmitoyl-ACP (n-C16:0ACP) + 0.915963 prot_standard -> 2 Water + Hexadecenoyl-[acyl-carrier protein] + Nicotinamide Adenine Dinucleotide Phosphate  (cytoplasm)
   KEGG R08161

55. Fatty-acyl-ACP hydrolase (FA161ACPHi), EC 3.1.2.14
   Water + Hexadecenoyl-[acyl-carrier protein] + 0.915963 prot_standard -> Acyl carrier protein + Proton + Hexadecenoate (N-C16:1)  (cytoplasm)
   KEGG R08162

56. Acetyl-CoA ACP transacylase (ACOATA), EC 2.3.1.-, 2.3.1.179, 2.3.1.180
   Acyl carrier protein + Acetyl Coenzyme A + 0.137239 prot_A0A0U1RNJ1 -> Acetyl-ACP + Coenzyme A  (cytoplasm)
   Genes: Fasn
   Rhea 41791; KEGG R01624

57. Beta-ketoacyl-ACP synthase (KAS14_EXP_1)
   Acetyl-ACP + Malonyl-[acyl-carrier protein] + 945.236 prot_A0A0U1RNJ1 -> Acyl carrier protein + Acetoacetyl-ACP + Carbon Dioxide  (cytoplasm)
   Genes: Fasn
   KEGG R04355

58. Malonyl-CoA-ACP transacylase (MCOATA), EC 2.3.1.39, 2.3.1.85
   Acyl carrier protein + Proton + Malonyl Coenzyme A + 0.137239 prot_A0A0U1RNJ1 -> Coenzyme A + Malonyl-[acyl-carrier protein]  (cytoplasm)
   Genes: Fasn
   Rhea 41795; KEGG R01626

59. 3-oxoacyl-[acyl-carrier-protein] synthase (n-C10:0) (3OAS100_EXP_1)
   Malonyl-[acyl-carrier protein] + Octanoyl-ACP (n-C8:0ACP) + 945.236 prot_A0A0U1RNJ1 -> 3-Oxodecanoyl-[acyl-carrier protein] + Acyl carrier protein + Carbon Dioxide  (cytoplasm)
   Genes: Fasn
   KEGG R04960

60. 3-oxoacyl-[acyl-carrier-protein] synthase (n-C10:0) (3OAS100_EXP_2)
   Malonyl-[acyl-carrier protein] + Octanoyl-ACP (n-C8:0ACP) + 168.903 prot_Q148P2 -> 3-Oxodecanoyl-[acyl-carrier protein] + Acyl carrier protein + Carbon Dioxide  (cytoplasm)
   Genes: Oxsm
   KEGG R04960

61. 3-oxoacyl-[acyl-carrier-protein] synthase (n-C12:0) (3OAS120_EXP_2)
   Decanoyl-ACP (n-C10:0ACP) + Malonyl-[acyl-carrier protein] + 168.903 prot_Q148P2 -> 3-Oxododecanoyl-[acyl-carrier protein] + Acyl carrier protein + Carbon Dioxide  (cytoplasm)
   Genes: Oxsm
   KEGG R04963

62. 3-oxoacyl-[acyl-carrier-protein] synthase (n-C14:0) (3OAS140_EXP_2)
   Dodecanoyl-ACP (n-C12:0ACP) + Malonyl-[acyl-carrier protein] + 168.903 prot_Q148P2 -> 3-Oxotetradecanoyl-[acyl-carrier protein] + Acyl carrier protein + Carbon Dioxide  (cytoplasm)
   Genes: Oxsm
   KEGG R04726

63. 3-oxoacyl-[acyl-carrier-protein] synthase (n-C6:0) (3OAS60_EXP_1)
   Butyryl-ACP (n-C4:0ACP) + Malonyl-[acyl-carrier protein] + 945.236 prot_A0A0U1RNJ1 -> 3-Oxohexanoyl-[acyl-carrier protein] + Acyl carrier protein + Carbon Dioxide  (cytoplasm)
   Genes: Fasn
   KEGG R04952

64. 3-oxoacyl-[acyl-carrier-protein] reductase (n-C6:0) (3OAR60_EXP_1)
   3-Oxohexanoyl-[acyl-carrier protein] + Proton + Nicotinamide Adenine Dinucleotide Phosphate - Reduced + 0.137239 prot_A0A0U1RNJ1 -> (R)-3-Hydroxyhexanoyl-[acyl-carrier protein] + Nicotinamide Adenine Dinucleotide Phosphate  (cytoplasm)
   Genes: Fasn
   KEGG R04953

65. 3-hydroxyacyl-[acyl-carrier-protein] dehydratase (n-C6:0) (3HAD60_EXP_1)
   (R)-3-Hydroxyhexanoyl-[acyl-carrier protein] + 0.137239 prot_A0A0U1RNJ1 -> Water + Trans-Hex-2-enoyl-[acyl-carrier protein]  (cytoplasm)
   Genes: Fasn
   KEGG R04954

66. 3-hydroxyacyl-[acyl-carrier-protein] dehydratase (n-C6:0) (reversible) (3HAD60_REV_EXP_1)
   Water + 0.137239 prot_A0A0U1RNJ1 + Trans-Hex-2-enoyl-[acyl-carrier protein] -> (R)-3-Hydroxyhexanoyl-[acyl-carrier protein]  (cytoplasm)
   Genes: Fasn
   KEGG R04954

67. 3-hydroxyacyl-[acyl-carrier-protein] dehydratase (n-C6:0) (3HAD60_EXP_2)
   (R)-3-Hydroxyhexanoyl-[acyl-carrier protein] -> Water + Trans-Hex-2-enoyl-[acyl-carrier protein]  (cytoplasm)
   Genes: Htd2
   KEGG R04954

68. 3-hydroxyacyl-[acyl-carrier-protein] dehydratase (n-C6:0) (reversible) (3HAD60_REV_EXP_2)
   Water + Trans-Hex-2-enoyl-[acyl-carrier protein] -> (R)-3-Hydroxyhexanoyl-[acyl-carrier protein]  (cytoplasm)
   Genes: Htd2
   KEGG R04954

69. 3-oxoacyl-[acyl-carrier-protein] reductase (n-C6:0) (reversible) (3OAR60_REV_EXP_1)
   (R)-3-Hydroxyhexanoyl-[acyl-carrier protein] + Nicotinamide Adenine Dinucleotide Phosphate + 0.137239 prot_A0A0U1RNJ1 -> 3-Oxohexanoyl-[acyl-carrier protein] + Proton + Nicotinamide Adenine Dinucleotide Phosphate - Reduced  (cytoplasm)
   Genes: Fasn
   KEGG R04953

70. 3-oxoacyl-[acyl-carrier-protein] reductase (n-C6:0) (3OAR60_EXP_2)
   3-Oxohexanoyl-[acyl-carrier protein] + Proton + Nicotinamide Adenine Dinucleotide Phosphate - Reduced + 0.384548 prot_A0A068BEQ2 + 0.217593 prot_D3Z6C4 -> (R)-3-Hydroxyhexanoyl-[acyl-carrier protein] + Nicotinamide Adenine Dinucleotide Phosphate  (cytoplasm)
   Genes: Cbr4 and Hsd17b8
   KEGG R04953

71. 3-oxoacyl-[acyl-carrier-protein] reductase (n-C6:0) (reversible) (3OAR60_REV_EXP_2)
   (R)-3-Hydroxyhexanoyl-[acyl-carrier protein] + Nicotinamide Adenine Dinucleotide Phosphate + 0.951932 prot_A0A068BEQ2 + 0.538642 prot_D3Z6C4 -> 3-Oxohexanoyl-[acyl-carrier protein] + Proton + Nicotinamide Adenine Dinucleotide Phosphate - Reduced  (cytoplasm)
   Genes: Cbr4 and Hsd17b8
   KEGG R04953

72. Enoyl-[acyl-carrier-protein] reductase (NADH) (n-C6:0) (EAR60x_EXP_1)
   Proton + Nicotinamide Adenine Dinucleotide - Reduced + 0.137239 prot_A0A0U1RNJ1 + Trans-Hex-2-enoyl-[acyl-carrier protein] -> Hexanoyl-ACP (n-C6:0ACP) + Nicotinamide Adenine Dinucleotide  (cytoplasm)
   Genes: Fasn
   KEGG R04955

73. 3-oxoacyl-[acyl-carrier-protein] synthase (n-C8:0) (3OAS80_EXP_1)
   Hexanoyl-ACP (n-C6:0ACP) + Malonyl-[acyl-carrier protein] + 945.236 prot_A0A0U1RNJ1 -> 3-Oxooctanoyl-[acyl-carrier protein] + Acyl carrier protein + Carbon Dioxide  (cytoplasm)
   Genes: Fasn
   KEGG R04957

74. 3-oxoacyl-[acyl-carrier-protein] reductase (n-C8:0) (3OAR80_EXP_1)
   3-Oxooctanoyl-[acyl-carrier protein] + Proton + Nicotinamide Adenine Dinucleotide Phosphate - Reduced + 0.137239 prot_A0A0U1RNJ1 -> (R)-3-Hydroxyoctanoyl-[acyl-carrier protein] + Nicotinamide Adenine Dinucleotide Phosphate  (cytoplasm)
   Genes: Fasn
   KEGG R04536

75. 3-hydroxyacyl-[acyl-carrier-protein] dehydratase (n-C8:0) (3HAD80_EXP_1)
   (R)-3-Hydroxyoctanoyl-[acyl-carrier protein] + 0.137239 prot_A0A0U1RNJ1 -> Water + Trans-Oct-2-enoyl-[acyl-carrier protein]  (cytoplasm)
   Genes: Fasn
   KEGG R04537

76. 3-hydroxyacyl-[acyl-carrier-protein] dehydratase (n-C8:0) (reversible) (3HAD80_REV_EXP_1)
   Water + 0.137239 prot_A0A0U1RNJ1 + Trans-Oct-2-enoyl-[acyl-carrier protein] -> (R)-3-Hydroxyoctanoyl-[acyl-carrier protein]  (cytoplasm)
   Genes: Fasn
   KEGG R04537

77. 3-hydroxyacyl-[acyl-carrier-protein] dehydratase (n-C8:0) (3HAD80_EXP_2)
   (R)-3-Hydroxyoctanoyl-[acyl-carrier protein] -> Water + Trans-Oct-2-enoyl-[acyl-carrier protein]  (cytoplasm)
   Genes: Htd2
   KEGG R04537

78. 3-hydroxyacyl-[acyl-carrier-protein] dehydratase (n-C8:0) (reversible) (3HAD80_REV_EXP_2)
   Water + Trans-Oct-2-enoyl-[acyl-carrier protein] -> (R)-3-Hydroxyoctanoyl-[acyl-carrier protein]  (cytoplasm)
   Genes: Htd2
   KEGG R04537

79. 3-oxoacyl-[acyl-carrier-protein] reductase (n-C8:0) (reversible) (3OAR80_REV_EXP_1)
   (R)-3-Hydroxyoctanoyl-[acyl-carrier protein] + Nicotinamide Adenine Dinucleotide Phosphate + 0.137239 prot_A0A0U1RNJ1 -> 3-Oxooctanoyl-[acyl-carrier protein] + Proton + Nicotinamide Adenine Dinucleotide Phosphate - Reduced  (cytoplasm)
   Genes: Fasn
   KEGG R04536

80. 3-oxoacyl-[acyl-carrier-protein] reductase (n-C8:0) (3OAR80_EXP_2)
   3-Oxooctanoyl-[acyl-carrier protein] + Proton + Nicotinamide Adenine Dinucleotide Phosphate - Reduced + 0.384548 prot_A0A068BEQ2 + 0.217593 prot_D3Z6C4 -> (R)-3-Hydroxyoctanoyl-[acyl-carrier protein] + Nicotinamide Adenine Dinucleotide Phosphate  (cytoplasm)
   Genes: Cbr4 and Hsd17b8
   KEGG R04536

81. 3-oxoacyl-[acyl-carrier-protein] reductase (n-C8:0) (reversible) (3OAR80_REV_EXP_2)
   (R)-3-Hydroxyoctanoyl-[acyl-carrier protein] + Nicotinamide Adenine Dinucleotide Phosphate + 0.951932 prot_A0A068BEQ2 + 0.538642 prot_D3Z6C4 -> 3-Oxooctanoyl-[acyl-carrier protein] + Proton + Nicotinamide Adenine Dinucleotide Phosphate - Reduced  (cytoplasm)
   Genes: Cbr4 and Hsd17b8
   KEGG R04536

82. Enoyl-[acyl-carrier-protein] reductase (NADH) (n-C8:0) (EAR80x_EXP_1)
   Proton + Nicotinamide Adenine Dinucleotide - Reduced + 0.137239 prot_A0A0U1RNJ1 + Trans-Oct-2-enoyl-[acyl-carrier protein] -> Nicotinamide Adenine Dinucleotide + Octanoyl-ACP (n-C8:0ACP)  (cytoplasm)
   Genes: Fasn
   KEGG R04958

83. Enoyl-[acyl-carrier-protein] reductase (NADH) (n-C8:0) (reversible) (EAR80x_REV_EXP_1)
   Nicotinamide Adenine Dinucleotide + Octanoyl-ACP (n-C8:0ACP) + 0.137239 prot_A0A0U1RNJ1 -> Proton + Nicotinamide Adenine Dinucleotide - Reduced + Trans-Oct-2-enoyl-[acyl-carrier protein]  (cytoplasm)
   Genes: Fasn
   KEGG R04958

84. Enoyl-[acyl-carrier-protein] reductase (NADH) (n-C8:0) (EAR80x_EXP_2)
   Proton + Nicotinamide Adenine Dinucleotide - Reduced + 0.0133268 prot_A2A845 + Trans-Oct-2-enoyl-[acyl-carrier protein] -> Nicotinamide Adenine Dinucleotide + Octanoyl-ACP (n-C8:0ACP)  (cytoplasm)
   Genes: Mecr
   KEGG R04958

85. Enoyl-[acyl-carrier-protein] reductase (NADH) (n-C8:0) (reversible) (EAR80x_REV_EXP_2)
   Nicotinamide Adenine Dinucleotide + Octanoyl-ACP (n-C8:0ACP) + 0.634345 prot_A2A845 -> Proton + Nicotinamide Adenine Dinucleotide - Reduced + Trans-Oct-2-enoyl-[acyl-carrier protein]  (cytoplasm)
   Genes: Mecr
   KEGG R04958

86. Fatty-acyl-ACP hydrolase (FA80ACPHi), EC 3.1.2.21
   Water + Octanoyl-ACP (n-C8:0ACP) -> Acyl carrier protein + Proton + Octanoate (N-C8:0)  (cytoplasm)
   Genes: Olah
   KEGG R08157

87. 3-oxoacyl-[acyl-carrier-protein] synthase (n-C8:0) (3OAS80_EXP_2)
   Hexanoyl-ACP (n-C6:0ACP) + Malonyl-[acyl-carrier protein] + 168.903 prot_Q148P2 -> 3-Oxooctanoyl-[acyl-carrier protein] + Acyl carrier protein + Carbon Dioxide  (cytoplasm)
   Genes: Oxsm
   KEGG R04957

88. Enoyl-[acyl-carrier-protein] reductase (NADH) (n-C6:0) (reversible) (EAR60x_REV_EXP_1)
   Hexanoyl-ACP (n-C6:0ACP) + Nicotinamide Adenine Dinucleotide + 0.137239 prot_A0A0U1RNJ1 -> Proton + Nicotinamide Adenine Dinucleotide - Reduced + Trans-Hex-2-enoyl-[acyl-carrier protein]  (cytoplasm)
   Genes: Fasn
   KEGG R04955

89. Enoyl-[acyl-carrier-protein] reductase (NADH) (n-C6:0) (EAR60x_EXP_2)
   Proton + Nicotinamide Adenine Dinucleotide - Reduced + 0.0133268 prot_A2A845 + Trans-Hex-2-enoyl-[acyl-carrier protein] -> Hexanoyl-ACP (n-C6:0ACP) + Nicotinamide Adenine Dinucleotide  (cytoplasm)
   Genes: Mecr
   KEGG R04955

90. Enoyl-[acyl-carrier-protein] reductase (NADH) (n-C6:0) (reversible) (EAR60x_REV_EXP_2)
   Hexanoyl-ACP (n-C6:0ACP) + Nicotinamide Adenine Dinucleotide + 0.634345 prot_A2A845 -> Proton + Nicotinamide Adenine Dinucleotide - Reduced + Trans-Hex-2-enoyl-[acyl-carrier protein]  (cytoplasm)
   Genes: Mecr
   KEGG R04955

91. Fatty-acyl-ACP hydrolase (hexACPhyd)
   Water + Hexanoyl-ACP (n-C6:0ACP) + 0.915963 prot_standard -> Acyl carrier protein + Proton + Hexanoate (N-C6:0)  (cytoplasm)

92. 3-oxoacyl-[acyl-carrier-protein] synthase (n-C6:0) (3OAS60_EXP_2)
   Butyryl-ACP (n-C4:0ACP) + Malonyl-[acyl-carrier protein] + 168.903 prot_Q148P2 -> 3-Oxohexanoyl-[acyl-carrier protein] + Acyl carrier protein + Carbon Dioxide  (cytoplasm)
   Genes: Oxsm
   KEGG R04952

93. Beta-ketoacyl-ACP synthase (KAS14_EXP_2)
   Acetyl-ACP + Malonyl-[acyl-carrier protein] + 168.903 prot_Q148P2 -> Acyl carrier protein + Acetoacetyl-ACP + Carbon Dioxide  (cytoplasm)
   Genes: Oxsm
   KEGG R04355

94. 3R 3 Hydroxybutanoyl acyl carrier proteinNADP oxidoreductase (HBUR1_EXP_1), EC 1.1.1.100
   Acetoacetyl-ACP + Proton + Nicotinamide Adenine Dinucleotide Phosphate - Reduced + 0.137239 prot_A0A0U1RNJ1 -> (R)-3-Hydroxybutanoyl-[acp] + Nicotinamide Adenine Dinucleotide Phosphate  (cytoplasm)
   Genes: Fasn
   KEGG R04533

95. 3R 3 Hydroxybutanoyl acyl carrier protein hydro lyase (HBUHL1_EXP_1)
   (R)-3-Hydroxybutanoyl-[acp] + 0.137239 prot_A0A0U1RNJ1 -> But-2-enoyl-[acyl-carrier protein] + Water  (cytoplasm)
   Genes: Fasn
   KEGG R04428

96. Enoyl-[acyl-carrier-protein] reductase (NADPH) (n-C4:0) (EAR40y_EXP_1)
   But-2-enoyl-[acyl-carrier protein] + Proton + Nicotinamide Adenine Dinucleotide Phosphate - Reduced + 0.137239 prot_A0A0U1RNJ1 -> Butyryl-ACP (n-C4:0ACP) + Nicotinamide Adenine Dinucleotide Phosphate  (cytoplasm)
   Genes: Fasn
   KEGG R04428

97. Butyryl-ACP hydrolysis (ButACPhyd)
   Butyryl-ACP (n-C4:0ACP) + Water + 0.915963 prot_standard -> Acyl carrier protein + Butyrate + Proton  (cytoplasm)

98. Enoyl-[acyl-carrier-protein] reductase (NADPH) (n-C4:0) (reversible) (EAR40y_REV_EXP_1)
   Butyryl-ACP (n-C4:0ACP) + Nicotinamide Adenine Dinucleotide Phosphate + 0.137239 prot_A0A0U1RNJ1 -> But-2-enoyl-[acyl-carrier protein] + Proton + Nicotinamide Adenine Dinucleotide Phosphate - Reduced  (cytoplasm)
   Genes: Fasn
   KEGG R04428

99. Enoyl-[acyl-carrier-protein] reductase (NADPH) (n-C4:0) (EAR40y_EXP_2)
   But-2-enoyl-[acyl-carrier protein] + Proton + Nicotinamide Adenine Dinucleotide Phosphate - Reduced + 0.251741 prot_A2A845 -> Butyryl-ACP (n-C4:0ACP) + Nicotinamide Adenine Dinucleotide Phosphate  (cytoplasm)
   Genes: Mecr
   KEGG R04428

100. Enoyl-[acyl-carrier-protein] reductase (NADPH) (n-C4:0) (reversible) (EAR40y_REV_EXP_2)
   Butyryl-ACP (n-C4:0ACP) + Nicotinamide Adenine Dinucleotide Phosphate + 0.77893 prot_A2A845 -> But-2-enoyl-[acyl-carrier protein] + Proton + Nicotinamide Adenine Dinucleotide Phosphate - Reduced  (cytoplasm)
   Genes: Mecr
   KEGG R04428

101. 3R 3 Hydroxybutanoyl acyl carrier protein hydro lyase (reversible) (HBUHL1_REV_EXP_1)
   But-2-enoyl-[acyl-carrier protein] + Water + 0.137239 prot_A0A0U1RNJ1 -> (R)-3-Hydroxybutanoyl-[acp]  (cytoplasm)
   Genes: Fasn
   KEGG R04428

102. 3R 3 Hydroxybutanoyl acyl carrier protein hydro lyase (HBUHL1_EXP_2)
   (R)-3-Hydroxybutanoyl-[acp] -> But-2-enoyl-[acyl-carrier protein] + Water  (cytoplasm)
   Genes: Htd2
   KEGG R04428

103. 3R 3 Hydroxybutanoyl acyl carrier protein hydro lyase (reversible) (HBUHL1_REV_EXP_2)
   But-2-enoyl-[acyl-carrier protein] + Water -> (R)-3-Hydroxybutanoyl-[acp]  (cytoplasm)
   Genes: Htd2
   KEGG R04428

104. 3R 3 Hydroxybutanoyl acyl carrier proteinNADP oxidoreductase (reversible) (HBUR1_REV_EXP_1), EC 1.1.1.100
   (R)-3-Hydroxybutanoyl-[acp] + Nicotinamide Adenine Dinucleotide Phosphate + 0.137239 prot_A0A0U1RNJ1 -> Acetoacetyl-ACP + Proton + Nicotinamide Adenine Dinucleotide Phosphate - Reduced  (cytoplasm)
   Genes: Fasn
   KEGG R04533

105. 3R 3 Hydroxybutanoyl acyl carrier proteinNADP oxidoreductase (HBUR1_EXP_2), EC 1.1.1.100
   Acetoacetyl-ACP + Proton + Nicotinamide Adenine Dinucleotide Phosphate - Reduced + 0.384548 prot_A0A068BEQ2 + 0.217593 prot_D3Z6C4 -> (R)-3-Hydroxybutanoyl-[acp] + Nicotinamide Adenine Dinucleotide Phosphate  (cytoplasm)
   Genes: Cbr4 and Hsd17b8
   KEGG R04533

106. 3R 3 Hydroxybutanoyl acyl carrier proteinNADP oxidoreductase (reversible) (HBUR1_REV_EXP_2), EC 1.1.1.100
   (R)-3-Hydroxybutanoyl-[acp] + Nicotinamide Adenine Dinucleotide Phosphate + 0.951932 prot_A0A068BEQ2 + 0.538642 prot_D3Z6C4 -> Acetoacetyl-ACP + Proton + Nicotinamide Adenine Dinucleotide Phosphate - Reduced  (cytoplasm)
   Genes: Cbr4 and Hsd17b8
   KEGG R04533

107. Tetradecanoyl acyl carrier proteinmalonyl acyl carrier protein C acyltransferase (MCMAT7_EXP_2)
   Malonyl-[acyl-carrier protein] + Myristoyl-ACP (n-C14:0ACP) + 168.903 prot_Q148P2 -> 3-Oxohexadecanoyl-[acyl-carrier protein] + Acyl carrier protein + Carbon Dioxide  (cytoplasm)
   Genes: Oxsm
   KEGG R04968

108. 3-oxoacyl-[acyl-carrier-protein] synthase (n-C14:0) (R07762), EC 2.3.1.41, 2.3.1.179
   Malonyl-[acyl-carrier protein] + Palmitoyl-ACP (n-C16:0ACP) + 168.903 prot_Q148P2 -> 3-Oxooctadecanoyl-[acyl-carrier protein] + Acyl carrier protein + Carbon Dioxide  (cytoplasm)
   Genes: Oxsm
   KEGG R07762

109. 3-oxoacyl-[acyl-carrier-protein] reductase (R07763), EC 1.1.1.100
   3-Oxooctadecanoyl-[acyl-carrier protein] + Proton + Nicotinamide Adenine Dinucleotide Phosphate - Reduced + 0.915963 prot_standard -> (R)-3-Hydroxyoctadecanoyl-[acyl-carrier protein] + Nicotinamide Adenine Dinucleotide Phosphate  (cytoplasm)
   KEGG R07763

110. 3-oxoacyl-[acyl-carrier-protein] reductase (reversible) (R07763_REV), EC 1.1.1.100
   (R)-3-Hydroxyoctadecanoyl-[acyl-carrier protein] + Nicotinamide Adenine Dinucleotide Phosphate + 0.915963 prot_standard -> 3-Oxooctadecanoyl-[acyl-carrier protein] + Proton + Nicotinamide Adenine Dinucleotide Phosphate - Reduced  (cytoplasm)
   KEGG R07763

111. 3-oxoacyl-[acyl-carrier-protein] reductase (R07764), EC 4.2.1.59
   (R)-3-Hydroxyoctadecanoyl-[acyl-carrier protein] + 0.915963 prot_standard -> Water + Trans-octadec-2-enoyl-[acyl-carrier protein]  (cytoplasm)
   KEGG R07764

112. 3-oxoacyl-[acyl-carrier-protein] reductase (reversible) (R07764_REV), EC 4.2.1.59
   Water + 0.915963 prot_standard + Trans-octadec-2-enoyl-[acyl-carrier protein] -> (R)-3-Hydroxyoctadecanoyl-[acyl-carrier protein]  (cytoplasm)
   KEGG R07764

113. octadecanoyl-[acp] reductase (R07765), EC 1.3.1.9
   Proton + Nicotinamide Adenine Dinucleotide - Reduced + 0.915963 prot_standard + Trans-octadec-2-enoyl-[acyl-carrier protein] -> Nicotinamide Adenine Dinucleotide + Octadecanoyl-ACP (n-C18:0ACP)  (cytoplasm)
   KEGG R07765

114. Fatty-acyl-ACP hydrolase, Octadecanoate (FA180ACPH), EC 3.1.2.14
   Water + Octadecanoyl-ACP (n-C18:0ACP) + 0.915963 prot_standard -> Acyl carrier protein + Proton + Octadecanoate (N-C18:0)  (cytoplasm)
   KEGG R08163

115. Fatty acid synthesis reaction, lipid content (FATTOTAL)
   0.036 Docosahexaenoic acid, C22:6 + 0.0113 Eicosenoic acid, C20:1 + 0.0172 Adrenic Acid + 0.0858 Arachidonate + 0.011 Docosapentaenoic Acid + 0.0131 Dihomo-Gamma-Linolenate + 0.257 Hexadecanoate (N-C16:0) + 0.0495 Hexadecenoate (N-C16:1) + 0.0085 Margaric Acid + 0.205 Linoleate + 0.0147 Alpha-Linolenate + 0.0916 Octadecanoate (N-C18:0) + 0.1763 Octadecenoate (N-C18:1) + 0.915963 prot_standard + 0.009 Pentadecanoic Acid + 0.014 Tetradecanoic Acid -> 0.0001 Total fatty acid  (cytoplasm)

116. PC(phosphatidylcholine) headgroup acylation using average fatty acid pool (PCHOLPOOL_acyl)
   0.0002 Total fatty acid + Glycerophosphocholine + 2 Proton + 0.915963 prot_standard -> 2 Water + 0.0001 Phosphatidylcholine  (cytoplasm)

117. Generic Human Biomass Reaction (BIOMASS_reaction)
   0.505626 L-Alanine [cytoplasm] + 0.35926 L-Arginine [cytoplasm] + 0.279425 L-Asparagine [cytoplasm] + 0.352607 L-Aspartate [cytoplasm] + 20.745 Adenosine Triphosphate [cytoplasm] + 0.1495 Cholesterol [cytoplasm] + 0.003145 Cardiolipin [cytoplasm] + 0.039036 Cytidine-5'-Triphosphate [cytoplasm] + 0.046571 L-Cysteine [cytoplasm] + 0.013183 Deoxyadenosine Triphosphate [nucleus] + 0.009442 Deoxycytidine-5'-Triphosphate [nucleus] + 0.009898 Deoxyguanosine-5'-Triphosphate [nucleus] + 0.013091 Deoxythymidine-5'-Triphosphate [nucleus] + 0.275194 D-Glucose 6-Phosphate [cytoplasm] + 0.325996 L-Glutamine [cytoplasm] + 0.385872 L-Glutamate [cytoplasm] + 0.538891 Glycine [cytoplasm] + 0.036117 Guanosine-5'-Triphosphate [cytoplasm] + 20.6508 Water [cytoplasm] + 0.126406 L-Histidine [cytoplasm] + 0.286078 L-Isoleucine [cytoplasm] + 0.545544 L-Leucine [cytoplasm] + 0.592114 L-Lysine [cytoplasm] + 0.153018 L-Methionine [cytoplasm] + 0.0273 1-Phosphatidyl-1D-Myo-Inositol [cytoplasm] + 2.625e-05 Phosphatidylcholine [cytoplasm] + 0.0535 Phosphatidylethanolamine [cytoplasm] + 0.0034 Phosphatidylglycerol [cytoplasm] + 0.259466 L-Phenylalanine [cytoplasm] + 0.412484 L-Proline [cytoplasm] + 0.915963 prot_standard [cytoplasm] + 0.02376 Phosphatidylserine [cytoplasm] + 0.392525 L-Serine [cytoplasm] + 0.01611 Sphingomyelin [cytoplasm] + 0.31269 L-Threonine [cytoplasm] + 0.013306 L-Tryptophan [cytoplasm] + 0.159671 L-Tyrosine [cytoplasm] + 0.053446 Uridine-5'-TrIphosphate [cytoplasm] + 0.352607 L-Valine [cytoplasm] -> 20.6508 Adenosine Diphosphate [cytoplasm] + 20.6508 Proton [cytoplasm] + 20.6508 Orthophosphate [cytoplasm]

118. Lecithin–cholesterol acyltransferase, pooled phosphatidylcholine (LCAT_POOL), EC 2.3.1.43
   Cholesterol + 0.0001 Phosphatidylcholine + 3.14734 prot_Q792D1 -> 0.0001 Pooled cholesterol ester + 0.0001 Lysophosphatidylcholine pool, average acyl composition  (cytoplasm)
   Genes: Lcat

119. Reacylation of pooled lysophosphatidylcholine using average fatty acid pool (PCHOL_REACYL_POOL)
   0.0001 Total fatty acid + Proton + 0.0001 Lysophosphatidylcholine pool, average acyl composition + 0.915963 prot_standard -> Water + 0.0001 Phosphatidylcholine  (cytoplasm)

120. Phospholipase hydrolysis of pooled phosphatidylcholine (PCHOLPOOL_pLIPASE_EXP_1)
   Water + 0.0001 Phosphatidylcholine + 9.31752e-05 prot_P97819 -> 0.0001 Total fatty acid + Proton + 0.0001 Lysophosphatidylcholine pool, average acyl composition  (cytoplasm)
   Genes: Pla2g6

121. Phospholipase hydrolysis of pooled phosphatidylcholine (PCHOLPOOL_pLIPASE_EXP_2)
   Water + 0.0001 Phosphatidylcholine + 1.67967e-05 prot_V5TDK8 -> 0.0001 Total fatty acid + Proton + 0.0001 Lysophosphatidylcholine pool, average acyl composition  (cytoplasm)
   Genes: Pla2g2a

122. Phospholipase hydrolysis of pooled phosphatidylcholine (PCHOLPOOL_pLIPASE_EXP_3)
   Water + 0.0001 Phosphatidylcholine + 5.90169e-05 prot_Q6AXH0 -> 0.0001 Total fatty acid + Proton + 0.0001 Lysophosphatidylcholine pool, average acyl composition  (cytoplasm)
   Genes: Pla2g3

123. Phospholipase hydrolysis of pooled phosphatidylcholine (PCHOLPOOL_pLIPASE_EXP_4)
   Water + 0.0001 Phosphatidylcholine + 8.86621e-05 prot_P47713 -> 0.0001 Total fatty acid + Proton + 0.0001 Lysophosphatidylcholine pool, average acyl composition  (cytoplasm)
   Genes: Pla2g4a

124. Phospholipase hydrolysis of pooled phosphatidylcholine (PCHOLPOOL_pLIPASE_EXP_5)
   Water + 0.0001 Phosphatidylcholine + 1.48772e-05 prot_A0A0G2JH03 -> 0.0001 Total fatty acid + Proton + 0.0001 Lysophosphatidylcholine pool, average acyl composition  (cytoplasm)
   Genes: Pla2g12a

125. Phospholipase hydrolysis of pooled phosphatidylcholine (PCHOLPOOL_pLIPASE_EXP_6)
   Water + 0.0001 Phosphatidylcholine + 1.66032e-05 prot_Q6GTW1 -> 0.0001 Total fatty acid + Proton + 0.0001 Lysophosphatidylcholine pool, average acyl composition  (cytoplasm)
   Genes: Pla2g5

126. Phospholipase hydrolysis of pooled phosphatidylcholine (PCHOLPOOL_pLIPASE_EXP_7)
   Water + 0.0001 Phosphatidylcholine + 1.96421e-05 prot_Q9QZT4 -> 0.0001 Total fatty acid + Proton + 0.0001 Lysophosphatidylcholine pool, average acyl composition  (cytoplasm)
   Genes: Pla2g2f

127. Phospholipase hydrolysis of pooled phosphatidylcholine (PCHOLPOOL_pLIPASE_EXP_8)
   Water + 0.0001 Phosphatidylcholine + 9.20183e-05 prot_P0C871 -> 0.0001 Total fatty acid + Proton + 0.0001 Lysophosphatidylcholine pool, average acyl composition  (cytoplasm)
   Genes: Pla2g4b